Carbon metabolism - Roseomonas marmotae
KEGG pathway rmt01200
Organism: Roseomonas marmotae (Prokaryotes > Bacteria > Alphaproteobacteria > Roseomonas)
Derived from the reference map by orthology, which does not show that the pathway is active here.
Only part of this genome's gene assignments is listed here.
Class: Pathway map

Carbon metabolism is the most basic aspect of life. This map presents an overall view of central carbon metabolism, where the number of carbons is shown for each compound denoted by a circle, excluding a cofactor (CoA, CoM, THF, or THMPT) that is replaced by an asterisk. The map contains carbon utilization pathways of glycolysis (map00010), pentose phosphate pathway (map00030), and citrate cycle (map00020), and six known carbon fixation pathways (map00710 and map00720) as well as some pathways of methane metabolism (map00680). The six carbon fixation pathways are: (1) reductive pentose phosphate cycle (Calvin cycle) in plants and cyanobacteria that perform oxygenic photosynthesis, (2) reductive citrate cycle in photosynthetic green sulfur bacteria and some chemolithoautotrophs, (3) 3-hydroxypropionate bi-cycle in photosynthetic green nonsulfur bacteria, two variants of 4-hydroxybutyrate pathways in Crenarchaeota called (4) hydroxypropionate-hydroxybutyrate cycle and (5) dicarboxylate-hydroxybutyrate cycle, and (6) reductive acetyl-CoA pathway in methanogenic bacteria.

[Glycolysis (Embden-Meyerhof pathway), glucose => pyruvate (module M00001, complete in this genome)]
(1) alpha-D-Glucose => alpha-D-Glucose 6-phosphate. ATP + alpha-D-Glucose <=> ADP + alpha-D-Glucose 6-phosphate (R01786, EC 2.7.1.2). Catalysed by glucokinase: glk (IAI58_20480).
(2) alpha-D-Glucose 6-phosphate <=> D-Fructose 6-phosphate (R13199, EC 5.3.1.9). Catalysed by glucose-6-phosphate isomerase: pgi (IAI58_06315).
(3) D-Fructose 6-phosphate => D-Fructose 1,6-bisphosphate. ATP + D-Fructose 6-phosphate <=> ADP + D-Fructose 1,6-bisphosphate (R00756, EC 2.7.1.11). Catalysed by 6-phosphofructokinase 2: IAI58_02055, IAI58_20485.
(4) D-Fructose 1,6-bisphosphate <=> Glycerone phosphate + D-Glyceraldehyde 3-phosphate (R01068, EC 4.1.2.13). Catalysed by fructose-bisphosphate aldolase, class II: fbaA (IAI58_21605); fructose-bisphosphate aldolase, class I: IAI58_12070.
(5) Glycerone phosphate <=> D-Glyceraldehyde 3-phosphate. D-Glyceraldehyde 3-phosphate <=> Glycerone phosphate (R01015, EC 5.3.1.1). Catalysed by triosephosphate isomerase (TIM): IAI58_10445.
(6) D-Glyceraldehyde 3-phosphate <=> 3-Phospho-D-glyceroyl phosphate. D-Glyceraldehyde 3-phosphate + Orthophosphate + NAD+ <=> 3-Phospho-D-glyceroyl phosphate + NADH + H+ (R01061, EC 1.2.1.12). Catalysed by glyceraldehyde 3-phosphate dehydrogenase (phosphorylating): gap (IAI58_11820).
(7) 3-Phospho-D-glyceroyl phosphate <=> 3-Phospho-D-glycerate. ATP + 3-Phospho-D-glycerate <=> ADP + 3-Phospho-D-glyceroyl phosphate (R01512, EC 2.7.2.3). Catalysed by phosphoglycerate kinase: IAI58_11825.
(8) 3-Phospho-D-glycerate <=> 2-Phospho-D-glycerate. 2-Phospho-D-glycerate <=> 3-Phospho-D-glycerate (R01518, EC 5.4.2.11, 5.4.2.12). Catalysed by 2,3-bisphosphoglycerate-independent phosphoglycerate mutase: IAI58_14840; 2,3-bisphosphoglycerate-dependent phosphoglycerate mutase: IAI58_14465.
(9) 2-Phospho-D-glycerate <=> Phosphoenolpyruvate. 2-Phospho-D-glycerate <=> Phosphoenolpyruvate + H2O (R00658, EC 4.2.1.11). Catalysed by enolase 1/2/3: eno (IAI58_09975).
(10) Phosphoenolpyruvate => Pyruvate. ATP + Pyruvate <=> ADP + Phosphoenolpyruvate (R00200, EC 2.7.1.40). Catalysed by pyruvate kinase: pyk (IAI58_09190).

[Citrate cycle (TCA cycle, Krebs cycle) (module M00009, complete in this genome)]
(1) Acetyl-CoA + Oxaloacetate <=> Citrate. Citrate + CoA <=> Acetyl-CoA + H2O + Oxaloacetate (R00351, EC 2.3.3.1, 2.3.3.5). Catalysed by citrate synthase: gltA (IAI58_09750); 2-methylcitrate synthase: prpC (IAI58_00880).
(2) Citrate => Isocitrate. Citrate <=> cis-Aconitate + H2O (R01325, EC 4.2.1.3). Catalysed by aconitate hydratase: acnA (IAI58_07605). Then: Isocitrate <=> cis-Aconitate + H2O (R01900, EC 4.2.1.3). Catalysed by aconitate hydratase: acnA. Alternatively: Citrate <=> Isocitrate (R01324, EC 4.2.1.3). Catalysed by aconitate hydratase: acnA.
(3) Isocitrate => 2-Oxoglutarate. Isocitrate + NADP+ <=> Oxalosuccinate + NADPH + H+ (R01899, EC 1.1.1.42). Catalysed by isocitrate dehydrogenase: IAI58_10605. Then: Oxalosuccinate <=> 2-Oxoglutarate + CO2 (R00268, EC 1.1.1.42). Catalysed by isocitrate dehydrogenase: IAI58_10605. Alternatively: Isocitrate + NADP+ <=> 2-Oxoglutarate + CO2 + NADPH + H+ (R00267, EC 1.1.1.42). Catalysed by isocitrate dehydrogenase: IAI58_10605.
(4) 2-Oxoglutarate + Enzyme N6-(lipoyl)lysine => [Dihydrolipoyllysine-residue succinyltransferase] S-succinyldihydrolipoyllysine. 2-Oxoglutarate + Thiamin diphosphate <=> 3-Carboxy-1-hydroxypropyl-ThPP + CO2 (R00621, EC 1.2.4.2). Catalysed by 2-oxoglutarate dehydrogenase E1 component: IAI58_05665. Then: 3-Carboxy-1-hydroxypropyl-ThPP + Enzyme N6-(lipoyl)lysine <=> [Dihydrolipoyllysine-residue succinyltransferase] S-succinyldihydrolipoyllysine + Thiamin diphosphate (R03316, EC 1.2.4.2). Catalysed by 2-oxoglutarate dehydrogenase E1 component: IAI58_05665. Alternatively: 2-Oxoglutarate + Enzyme N6-(lipoyl)lysine <=> [Dihydrolipoyllysine-residue succinyltransferase] S-succinyldihydrolipoyllysine + CO2 (R01700, EC 1.2.4.2). Catalysed by 2-oxoglutarate dehydrogenase E1 component: IAI58_05665.
(5) [Dihydrolipoyllysine-residue succinyltransferase] S-succinyldihydrolipoyllysine => Succinyl-CoA + Enzyme N6-(dihydrolipoyl)lysine. Succinyl-CoA + Enzyme N6-(dihydrolipoyl)lysine <=> CoA + [Dihydrolipoyllysine-residue succinyltransferase] S-succinyldihydrolipoyllysine (R02570, EC 2.3.1.61). Catalysed by 2-oxoglutarate dehydrogenase E2 component (dihydrolipoamide succinyltransferase): odhB (IAI58_05670), IAI58_14675.
(6) Enzyme N6-(dihydrolipoyl)lysine => Enzyme N6-(lipoyl)lysine. Enzyme N6-(dihydrolipoyl)lysine + NAD+ <=> Enzyme N6-(lipoyl)lysine + NADH + H+ (R07618, EC 1.8.1.4). Catalysed by dihydrolipoyl dehydrogenase: IAI58_05680, lpdA (IAI58_10475).
(7) Succinyl-CoA <=> Succinate. ATP + Succinate + CoA <=> ADP + Orthophosphate + Succinyl-CoA (R00405, EC 6.2.1.5). Catalysed by succinyl-CoA synthetase alpha subunit: sucD (IAI58_05660); succinyl-CoA synthetase beta subunit: sucC (IAI58_05655). Alternatively: Succinyl-CoA + Acetate <=> Acetyl-CoA + Succinate (R10343, EC 2.8.3.18). Catalysed by succinyl-CoA:acetate CoA-transferase: IAI58_20550.
(8) Succinate <=> Fumarate. Quinone + Succinate <=> Hydroquinone + Fumarate (R02164, EC 1.3.5.1). Catalysed by succinate dehydrogenase flavoprotein subunit: IAI58_05625; succinate dehydrogenase iron-sulfur subunit: IAI58_05630; succinate dehydrogenase cytochrome b subunit: sdhC (IAI58_05615); succinate dehydrogenase membrane anchor subunit: sdhD (IAI58_05620).
(9) Fumarate <=> (S)-Malate. (S)-Malate <=> Fumarate + H2O (R01082, EC 4.2.1.2). Catalysed by fumarate hydratase, class I: IAI58_08845; fumarate hydratase subunit alpha: IAI58_17710; fumarate hydratase subunit beta: IAI58_17715; fumarate hydratase, class II: IAI58_08825.
(10) (S)-Malate <=> Oxaloacetate. (S)-Malate + NAD+ <=> Oxaloacetate + NADH + H+ (R00342, EC 1.1.1.37). Catalysed by malate dehydrogenase: mdh (IAI58_05650).

[Pentose phosphate pathway, non-oxidative phase, fructose-6P => ribose-5P (module M00007, complete in this genome)]
(1) D-Fructose 6-phosphate + D-Glyceraldehyde 3-phosphate <=> D-Erythrose 4-phosphate + D-Xylulose 5-phosphate (R01067, EC 2.2.1.1). Catalysed by transketolase: tkt (IAI58_11815).
(2) D-Erythrose 4-phosphate + D-Fructose 6-phosphate <=> Sedoheptulose 7-phosphate + D-Glyceraldehyde 3-phosphate. Sedoheptulose 7-phosphate + D-Glyceraldehyde 3-phosphate <=> D-Erythrose 4-phosphate + D-Fructose 6-phosphate (R08575, EC 2.2.1.2). Catalysed by transaldolase: fsa (IAI58_05695).
(3) Sedoheptulose 7-phosphate + D-Glyceraldehyde 3-phosphate <=> D-Ribose 5-phosphate + D-Xylulose 5-phosphate (R01641, EC 2.2.1.1). Catalysed by transketolase: tkt.
(4) D-Xylulose 5-phosphate <=> D-Ribulose 5-phosphate. D-Ribulose 5-phosphate <=> D-Xylulose 5-phosphate (R01529, EC 5.1.3.1). Catalysed by ribulose-phosphate 3-epimerase: IAI58_01765.
(5) D-Ribulose 5-phosphate <=> D-Ribose 5-phosphate. D-Ribose 5-phosphate <=> D-Ribulose 5-phosphate (R01056, EC 5.3.1.6). Catalysed by ribose 5-phosphate isomerase B: rpiB (IAI58_10090).

[Methylcitrate cycle (module M00982, complete in this genome)]
(1) Oxaloacetate + Propanoyl-CoA <=> 2-Methylcitrate. 2-Methylcitrate + CoA <=> Propanoyl-CoA + Oxaloacetate + H2O (R00931, EC 2.3.3.5). Catalysed by 2-methylcitrate synthase: prpC.
(2) 2-Methylcitrate => 2-Methyl-trans-aconitate. Reaction R11263.
(3) 2-Methyl-trans-aconitate => (Z)-But-2-ene-1,2,3-tricarboxylate. Reaction R11264.
Alternative to steps 2-3: 2-Methylcitrate => (Z)-But-2-ene-1,2,3-tricarboxylate. 2-Methylcitrate <=> (Z)-But-2-ene-1,2,3-tricarboxylate + H2O (R04424, EC 4.2.1.79). Catalysed by 2-methylcitrate dehydratase: IAI58_08280.
(4) (Z)-But-2-ene-1,2,3-tricarboxylate <=> (2S,3R)-3-Hydroxybutane-1,2,3-tricarboxylate. (2S,3R)-3-Hydroxybutane-1,2,3-tricarboxylate <=> (Z)-But-2-ene-1,2,3-tricarboxylate + H2O (R04425, EC 4.2.1.99). Catalysed by aconitate hydratase A / 2-methylisocitrate dehydratase: acnA.
(5) (2S,3R)-3-Hydroxybutane-1,2,3-tricarboxylate <=> Succinate. (2S,3R)-3-Hydroxybutane-1,2,3-tricarboxylate <=> Pyruvate + Succinate (R00409, EC 4.1.3.30). Catalysed by isocitrate/methylisocitrate lyase: aceA (IAI58_16180); methylisocitrate lyase: prpB (IAI58_10770).
(6) Succinate <=> Fumarate. Reaction R02164 (IAI58_05625, IAI58_05630, sdhC, sdhD), as in step 8 of module M00009.
(7) Fumarate <=> (S)-Malate. Reaction R01082 (IAI58_08845, IAI58_17710, IAI58_17715, IAI58_08825), as in step 9 of module M00009.
(8) (S)-Malate <=> Oxaloacetate. Reaction R00342 (mdh), as in step 10 of module M00009.

[Glyoxylate cycle (module M00012, complete in this genome)]
(1) Acetyl-CoA + Oxaloacetate <=> Citrate. Reaction R00351 (gltA, prpC), as in step 1 of module M00009.
(2) Citrate => cis-Aconitate. Reaction R01325 (acnA), as in step 2 of module M00009.
(3) cis-Aconitate => Isocitrate. Reaction R01900 (acnA), as in step 2 of module M00009.
(4) Isocitrate => Glyoxylate. Isocitrate <=> Succinate + Glyoxylate (R00479, EC 4.1.3.1). Catalysed by isocitrate/methylisocitrate lyase: aceA.
(5) Acetyl-CoA + Glyoxylate <=> (S)-Malate. (S)-Malate + CoA <=> Acetyl-CoA + H2O + Glyoxylate (R00472, EC 2.3.3.9). Catalysed by malate synthase: IAI58_15155.
(6) (S)-Malate <=> Oxaloacetate. Reaction R00342 (mdh), as in step 10 of module M00009.

[Glycine cleavage system (module M00621, complete in this genome)]
(1) Glycine + Lipoylprotein <=> [Protein]-S8-aminomethyldihydrolipoyllysine + CO2 (R03425, EC 1.4.4.2). Catalysed by glycine cleavage system P protein (glycine dehydrogenase): gcvP (IAI58_14990).
(2) [Protein]-S8-aminomethyldihydrolipoyllysine + Tetrahydrofolate <=> Dihydrolipoylprotein + 5,10-Methylenetetrahydrofolate + Ammonia (R04125, EC 2.1.2.10). Catalysed by glycine cleavage system T protein (aminomethyltransferase): gcvT (IAI58_15000).
(3) Dihydrolipoylprotein => Lipoylprotein. Dihydrolipoylprotein + NAD+ <=> Lipoylprotein + NADH + H+ (R03815, EC 1.8.1.4). Catalysed by dihydrolipoyl dehydrogenase: IAI58_05680, lpdA.
(4) From the substrate of step 2: Glycine + Tetrahydrofolate => Ammonia + 5,10-Methylenetetrahydrofolate. Glycine + Tetrahydrofolate + NAD+ <=> 5,10-Methylenetetrahydrofolate + Ammonia + CO2 + NADH + H+ (R01221, EC 1.4.1.27). Catalysed by glycine cleavage system P protein (glycine dehydrogenase): gcvP; dihydrolipoyl dehydrogenase: IAI58_05680, lpdA; glycine cleavage system T protein (aminomethyltransferase): gcvT; glycine cleavage system H protein: gcvH (IAI58_14995).

[Serine biosynthesis, glycerate-3P => serine (module M00020, complete in this genome)]
(1) 3-Phospho-D-glycerate => 3-Phosphonooxypyruvate. 3-Phospho-D-glycerate + NAD+ <=> 3-Phosphonooxypyruvate + NADH + H+ (R01513, EC 1.1.1.95). Catalysed by D-3-phosphoglycerate dehydrogenase / 2-oxoglutarate reductase: serA (IAI58_05075), IAI58_08295, IAI58_09075, IAI58_19770.
(2) 3-Phosphonooxypyruvate => O-Phospho-L-serine. O-Phospho-L-serine + 2-Oxoglutarate <=> 3-Phosphonooxypyruvate + L-Glutamate (R04173, EC 2.6.1.52). Catalysed by phosphoserine aminotransferase: IAI58_11935.
(3) O-Phospho-L-serine => L-Serine. O-Phospho-L-serine + H2O <=> L-Serine + Orthophosphate (R00582, EC 3.1.3.3). Catalysed by phosphoserine phosphatase: serB (IAI58_08915).

[Cysteine biosynthesis, serine => cysteine (module M00021, complete in this genome)]
(1) L-Serine => O-Acetyl-L-serine. L-Serine + Acetyl-CoA <=> O-Acetyl-L-serine + CoA (R00586, EC 2.3.1.30). Catalysed by serine O-acetyltransferase: cysE (IAI58_08450).
(2) O-Acetyl-L-serine + Hydrogen sulfide => L-Cysteine. O-Acetyl-L-serine + Hydrogen sulfide <=> L-Cysteine + Acetate (R00897, EC 2.5.1.47). Catalysed by cysteine synthase: IAI58_00865, cysK (IAI58_21930).

[CAM (Crassulacean acid metabolism), light (module M00169, complete in this genome)]
(1) (S)-Malate <=> Pyruvate + CO2. (S)-Malate + NADP+ <=> Pyruvate + CO2 + NADPH + H+ (R00216, EC 1.1.1.40). Catalysed by malate dehydrogenase (oxaloacetate-decarboxylating)(NADP+): IAI58_03295, IAI58_16630.
(2) Pyruvate => Phosphoenolpyruvate. ATP + Pyruvate + Orthophosphate <=> AMP + Phosphoenolpyruvate + Diphosphate (R00206, EC 2.7.9.1). Catalysed by pyruvate, orthophosphate dikinase: IAI58_06730.

[Reductive pentose phosphate cycle (Calvin cycle) (module M00165, partly present)]
(1) CO2 + D-Ribulose 1,5-bisphosphate => 3-Phospho-D-glycerate. Reaction R00024.
(2) 3-Phospho-D-glycerate <=> 3-Phospho-D-glyceroyl phosphate. Reaction R01512 (IAI58_11825), as in step 7 of module M00001.
(3) 3-Phospho-D-glyceroyl phosphate <=> D-Glyceraldehyde 3-phosphate. Reaction R01061 (gap), as in step 6 of module M00001.
(4) D-Glyceraldehyde 3-phosphate <=> Glycerone phosphate. Reaction R01015 (IAI58_10445), as in step 5 of module M00001.
(5) D-Glyceraldehyde 3-phosphate + Glycerone phosphate <=> D-Fructose 1,6-bisphosphate. Reaction R01068 (fbaA, IAI58_12070), as in step 4 of module M00001.
(6) D-Fructose 1,6-bisphosphate => D-Fructose 6-phosphate. D-Fructose 1,6-bisphosphate + H2O <=> D-Fructose 6-phosphate + Orthophosphate (R00762, EC 3.1.3.11). Catalysed by fructose-1,6-bisphosphatase II / sedoheptulose-1,7-bisphosphatase: glpX (IAI58_13065).
(7) D-Fructose 6-phosphate + D-Glyceraldehyde 3-phosphate <=> D-Erythrose 4-phosphate + D-Xylulose 5-phosphate. Reaction R01067 (tkt), as in step 1 of module M00007.
(8) D-Erythrose 4-phosphate + Glycerone phosphate => Sedoheptulose 1,7-bisphosphate. Sedoheptulose 1,7-bisphosphate <=> Glycerone phosphate + D-Erythrose 4-phosphate (R01829, EC 4.1.2.13). Catalysed by fructose-bisphosphate aldolase, class II: fbaA; fructose-bisphosphate aldolase, class I: IAI58_12070.
(9) From the product of step 7: D-Erythrose 4-phosphate + D-Fructose 6-phosphate <=> Sedoheptulose 7-phosphate + D-Glyceraldehyde 3-phosphate. Reaction R08575 (fsa), as in step 2 of module M00007.
(10) From the product of step 8: Sedoheptulose 1,7-bisphosphate => Sedoheptulose 7-phosphate. Sedoheptulose 1,7-bisphosphate + H2O <=> Sedoheptulose 7-phosphate + Orthophosphate (R01845, EC 3.1.3.11, 3.1.3.37). Catalysed by fructose-1,6-bisphosphatase II / sedoheptulose-1,7-bisphosphatase: glpX.
(11) Sedoheptulose 7-phosphate + D-Glyceraldehyde 3-phosphate <=> D-Ribose 5-phosphate + D-Xylulose 5-phosphate. Reaction R01641 (tkt), as in step 3 of module M00007.
(12) D-Ribose 5-phosphate <=> D-Ribulose 5-phosphate. Reaction R01056 (rpiB), as in step 5 of module M00007.
(13) From the product of step 11: D-Xylulose 5-phosphate <=> D-Ribulose 5-phosphate. Reaction R01529 (IAI58_01765), as in step 4 of module M00007.
(14) D-Ribulose 5-phosphate => D-Ribulose 1,5-bisphosphate. Reaction R01523.

[Pentose phosphate pathway (Pentose phosphate cycle) (module M00004, partly present)]
(1) beta-D-Glucose 6-phosphate => D-Glucono-1,5-lactone 6-phosphate. beta-D-Glucose 6-phosphate + NADP+ <=> D-Glucono-1,5-lactone 6-phosphate + NADPH + H+ (R02736, EC 1.1.1.363, 1.1.1.49). Catalysed by glucose-6-phosphate 1-dehydrogenase: zwf (IAI58_04600). Alternatively: beta-D-Glucose 6-phosphate + NAD+ <=> D-Glucono-1,5-lactone 6-phosphate + NADH + H+ (R10907, EC 1.1.1.363). Catalysed by glucose-6-phosphate 1-dehydrogenase: zwf.
(2) D-Glucono-1,5-lactone 6-phosphate => 6-Phospho-D-gluconate. D-Glucono-1,5-lactone 6-phosphate + H2O <=> 6-Phospho-D-gluconate (R02035, EC 3.1.1.31). Catalysed by 6-phosphogluconolactonase: IAI58_02565.
(3) 6-Phospho-D-gluconate => D-Ribulose 5-phosphate. Reaction R01528 or R10221.
(4) D-Ribulose 5-phosphate <=> D-Xylulose 5-phosphate. Reaction R01529 (IAI58_01765), as in step 4 of module M00007.
(5) From the product of step 3: D-Ribulose 5-phosphate <=> D-Ribose 5-phosphate. Reaction R01056 (rpiB), as in step 5 of module M00007.
(6) D-Ribose 5-phosphate + D-Xylulose 5-phosphate <=> Sedoheptulose 7-phosphate + D-Glyceraldehyde 3-phosphate. Reaction R01641 (tkt), as in step 3 of module M00007.
(7) Sedoheptulose 7-phosphate + D-Glyceraldehyde 3-phosphate <=> D-Erythrose 4-phosphate + D-Fructose 6-phosphate. Reaction R08575 (fsa), as in step 2 of module M00007.
(8) D-Erythrose 4-phosphate + D-Xylulose 5-phosphate <=> D-Fructose 6-phosphate + D-Glyceraldehyde 3-phosphate. Reaction R01067 (tkt), as in step 1 of module M00007.
(9) D-Fructose 6-phosphate <=> alpha-D-Glucose 6-phosphate. Reaction R13199 (pgi), as in step 2 of module M00001.
(10) alpha-D-Glucose 6-phosphate <=> beta-D-Glucose 6-phosphate (R02739, EC 5.3.1.9). Catalysed by glucose-6-phosphate isomerase: pgi.

[Dicarboxylate-hydroxybutyrate cycle (module M00374, partly present)]
(1) Acetyl-CoA <=> Pyruvate. Reaction R01196.
(2) Pyruvate => Phosphoenolpyruvate. ATP + Pyruvate + H2O <=> AMP + Phosphoenolpyruvate + Orthophosphate (R00199, EC 2.7.9.2). Catalysed by pyruvate, water dikinase: ppsA (IAI58_21005).
(3) Phosphoenolpyruvate => Oxaloacetate. Orthophosphate + Oxaloacetate <=> H2O + Phosphoenolpyruvate + CO2 (R00345, EC 4.1.1.31). Catalysed by phosphoenolpyruvate carboxylase: IAI58_00885.
(4) Oxaloacetate <=> (S)-Malate. Reaction R00342 (mdh), as in step 10 of module M00009.
(5) (S)-Malate <=> Fumarate. Reaction R01082 (IAI58_08845, IAI58_17710, IAI58_17715, IAI58_08825), as in step 9 of module M00009.
(6) Fumarate <=> Succinate. Reaction R02164 (IAI58_05625, IAI58_05630, sdhC, sdhD), as in step 8 of module M00009.
(7) Succinate <=> Succinyl-CoA. Reaction R00405 (sucD, sucC), as in step 7 of module M00009.
(8) Succinyl-CoA => Succinate semialdehyde. Reaction R09280.
(9) Succinate semialdehyde <=> 4-Hydroxybutanoic acid. Reaction R09281.
(10) 4-Hydroxybutanoic acid => 4-Hydroxybutyryl-CoA. Reaction R09279.
(11) 4-Hydroxybutyryl-CoA <=> Crotonoyl-CoA. Reaction R10782.
(12) Crotonoyl-CoA <=> (S)-3-Hydroxybutanoyl-CoA. Reaction R03026.
(13) (S)-3-Hydroxybutanoyl-CoA <=> Acetoacetyl-CoA. (S)-3-Hydroxybutanoyl-CoA + NAD+ <=> Acetoacetyl-CoA + NADH + H+ (R01975, EC 1.1.1.35). Catalysed by 3-hydroxyacyl-CoA dehydrogenase: IAI58_14715.
(14) Acetoacetyl-CoA <=> Acetyl-CoA. 2 Acetyl-CoA <=> CoA + Acetoacetyl-CoA (R00238, EC 2.3.1.9). Catalysed by acetyl-CoA C-acetyltransferase: IAI58_14330.

[Formaldehyde assimilation, serine pathway (module M00346, partly present)]
(1) Glycine => L-Serine. 5,10-Methylenetetrahydrofolate + Glycine + H2O <=> Tetrahydrofolate + L-Serine (R00945, EC 2.1.2.1). Catalysed by glycine hydroxymethyltransferase: IAI58_10095.
(2) L-Serine => Hydroxypyruvate. L-Serine + Glyoxylate <=> Hydroxypyruvate + Glycine (R00588, EC 2.6.1.45). Catalysed by alanine-glyoxylate transaminase / serine-glyoxylate transaminase / serine-pyruvate transaminase: IAI58_09555.
(3) Hydroxypyruvate => D-Glycerate. Reaction R01388.
(4) D-Glycerate => 2-Phospho-D-glycerate. D-Glycerate + ATP <=> 2-Phospho-D-glycerate + ADP (R08572, EC 2.7.1.165). Catalysed by glycerate 2-kinase: IAI58_09195.
(5) 2-Phospho-D-glycerate <=> Phosphoenolpyruvate. Reaction R00658 (eno), as in step 9 of module M00001.
(6) Phosphoenolpyruvate => Oxaloacetate. Reaction R00345 (IAI58_00885), as in step 3 of module M00374.
(7) Oxaloacetate <=> (S)-Malate. Reaction R00342 (mdh), as in step 10 of module M00009.
(8) (S)-Malate => L-Malyl-CoA. Reaction R01256.
(9) L-Malyl-CoA <=> Glyoxylate. Reaction R00473.
(10) Glyoxylate => Glycine. Reaction R00588 (IAI58_09555), as in step 2 of module M00346.

[Photorespiration (module M00532, partly present)]
(1) D-Ribulose 1,5-bisphosphate => 2-Phosphoglycolate + 3-Phospho-D-glycerate. Reaction R03140.
(2) 2-Phosphoglycolate => Glycolate. Reaction R01334.
(3) Glycolate + Oxygen => Glyoxylate + Hydrogen peroxide. Reaction R00475.
(4) Hydrogen peroxide => Oxygen. 2 Hydrogen peroxide <=> Oxygen + 2 H2O (R00009, EC 1.11.1.6). Catalysed by catalase: IAI58_08720, IAI58_17895, IAI58_20360.
(5) From the product of step 3: Glyoxylate + L-Glutamate => 2-Oxoglutarate + Glycine. Glycine + 2-Oxoglutarate <=> Glyoxylate + L-Glutamate (R00372, EC 2.6.1.44). Catalysed by alanine-glyoxylate transaminase / serine-glyoxylate transaminase / serine-pyruvate transaminase: IAI58_09555.
Alternative to step 5: Glyoxylate => Glycine. L-Alanine + Glyoxylate <=> Pyruvate + Glycine (R00369, EC 2.6.1.44). Catalysed by alanine-glyoxylate transaminase / serine-glyoxylate transaminase / serine-pyruvate transaminase: IAI58_09555.
(6) Glycine => L-Serine. Reaction R00945 (IAI58_10095), as in step 1 of module M00346.
(7) L-Serine + Glyoxylate => Hydroxypyruvate + Glycine. Reaction R00588 (IAI58_09555), as in step 2 of module M00346.
(8) Hydroxypyruvate => D-Glycerate. Reaction R01388 or R01392.
(9) D-Glycerate => 3-Phospho-D-glycerate. Reaction R01514.
(10) From the product of step 7: Glycine => Ammonia. Reaction R01221 (gcvP, IAI58_05680, lpdA, gcvT, gcvH), as in step 4 of module M00621.

[Semi-phosphorylative Entner-Doudoroff pathway, gluconate => glycerate-3P (module M00308, partly present)]
(1) D-Gluconic acid => 2-Dehydro-3-deoxy-D-gluconate. Reaction R01538.
(2) 2-Dehydro-3-deoxy-D-gluconate => 2-Dehydro-3-deoxy-6-phospho-D-gluconate. ATP + 2-Dehydro-3-deoxy-D-gluconate <=> ADP + 2-Dehydro-3-deoxy-6-phospho-D-gluconate (R01541, EC 2.7.1.45). Catalysed by 2-dehydro-3-deoxygluconokinase: IAI58_11860.
(3) 2-Dehydro-3-deoxy-6-phospho-D-gluconate <=> D-Glyceraldehyde 3-phosphate + Pyruvate (R05605, EC 4.1.2.14). Catalysed by 2-dehydro-3-deoxyphosphogluconate aldolase / (4S)-4-hydroxy-2-oxoglutarate aldolase: eda (IAI58_11855).
(4) D-Glyceraldehyde 3-phosphate <=> 3-Phospho-D-glyceroyl phosphate. Reaction R01061 (gap), as in step 6 of module M00001.
(5) 3-Phospho-D-glyceroyl phosphate <=> 3-Phospho-D-glycerate. Reaction R01512 (IAI58_11825), as in step 7 of module M00001.

[Further reactions]
Acetyl-CoA => Malonyl-CoA. ATP + Acetyl-CoA + HCO3- <=> ADP + Orthophosphate + Malonyl-CoA (R00742, EC 6.4.1.2). Catalysed by acetyl-CoA carboxylase, biotin carboxylase subunit: accC (IAI58_15245); acetyl-CoA carboxylase carboxyl transferase subunit alpha: IAI58_07360; acetyl-CoA carboxylase carboxyl transferase subunit beta: IAI58_04455; acetyl-CoA carboxylase biotin carboxyl carrier protein: accB (IAI58_15250).
3-Methylfumaryl-CoA => (3S)-Citramalyl-CoA. 3-Methylfumaryl-CoA + H2O <=> (3S)-Citramalyl-CoA (R09282, EC 4.2.1.153). Catalysed by 3-methylfumaryl-CoA hydratase: IAI58_03500, IAI58_04060.
Acetoacetyl-CoA <=> (R)-3-Hydroxybutanoyl-CoA. (R)-3-Hydroxybutanoyl-CoA + NADP+ <=> Acetoacetyl-CoA + NADPH + H+ (R01977, EC 1.1.1.36). Catalysed by acetoacetyl-CoA reductase: phbB (IAI58_06670), IAI58_16085.
Acetate => Acetyl-CoA. ATP + Acetate + CoA <=> AMP + Diphosphate + Acetyl-CoA (R00235, EC 6.2.1.1). Catalysed by acetyl-CoA synthetase: acs (IAI58_02420).
Formate + Tetrahydrofolate => 10-Formyltetrahydrofolate. Tetrahydrofolate + Formate + ATP <=> ADP + Orthophosphate + 10-Formyltetrahydrofolate (R00943, EC 6.3.4.3). Catalysed by formate--tetrahydrofolate ligase: IAI58_16490.
10-Formyltetrahydrofolate => 5,10-Methenyltetrahydrofolate. 5,10-Methenyltetrahydrofolate + H2O <=> 10-Formyltetrahydrofolate + H+ (R01655, EC 3.5.4.9). Catalysed by methylenetetrahydrofolate dehydrogenase (NADP+) / methenyltetrahydrofolate cyclohydrolase: folD (IAI58_02300).
5,10-Methenyltetrahydrofolate => 5,10-Methylenetetrahydrofolate. 5,10-Methylenetetrahydrofolate + NADP+ <=> 5,10-Methenyltetrahydrofolate + NADPH (R01220, EC 1.5.1.5). Catalysed by methylenetetrahydrofolate dehydrogenase (NADP+) / methenyltetrahydrofolate cyclohydrolase: folD.
5,10-Methylenetetrahydrofolate => 5-Methyltetrahydrofolate. 5-Methyltetrahydrofolate + NAD+ <=> 5,10-Methylenetetrahydrofolate + NADH + H+ (R07168, EC 1.5.1.54). Catalysed by methylenetetrahydrofolate reductase (NADH): metF (IAI58_08085).
3-Oxopropanoate => Acetyl-CoA. 3-Oxopropanoate + CoA + NAD+ <=> Acetyl-CoA + CO2 + NADH + H+ (R00705, EC 1.2.1.18, 1.2.1.27). Catalysed by malonate-semialdehyde dehydrogenase (acetylating) / methylmalonate-semialdehyde dehydrogenase: IAI58_02575.
3-Oxopropanoate => Acetyl-CoA. 3-Oxopropanoate + CoA + NADP+ <=> Acetyl-CoA + CO2 + NADPH + H+ (R00706, EC 1.2.1.18). Catalysed by malonate-semialdehyde dehydrogenase (acetylating) / methylmalonate-semialdehyde dehydrogenase: IAI58_02575.
Oxaloacetate => Phosphoenolpyruvate. ATP + Oxaloacetate <=> ADP + Phosphoenolpyruvate + CO2 (R00341, EC 4.1.1.49). Catalysed by phosphoenolpyruvate carboxykinase (ATP): IAI58_01585.
D-Ribose 5-phosphate <=> 5-Phospho-alpha-D-ribose 1-diphosphate. ATP + D-Ribose 5-phosphate <=> AMP + 5-Phospho-alpha-D-ribose 1-diphosphate (R01049, EC 2.7.6.1). Catalysed by ribose-phosphate pyrophosphokinase: IAI58_14450.
Pyruvate => Acetyl-CoA. Pyruvate + CoA + NAD+ <=> Acetyl-CoA + CO2 + NADH + H+ (R00209, EC 1.2.1.104). Catalysed by pyruvate dehydrogenase E1 component subunit alpha: pdhA (IAI58_10495); pyruvate dehydrogenase E1 component subunit beta: IAI58_10490; pyruvate dehydrogenase E1 component: IAI58_05760; dihydrolipoyl dehydrogenase: IAI58_05680, lpdA; pyruvate dehydrogenase E2 component (dihydrolipoyllysine-residue acetyltransferase): IAI58_10485.
(S)-3-Hydroxybutanoyl-CoA <=> Acetoacetyl-CoA. (S)-3-Hydroxybutanoyl-CoA + NADP+ <=> Acetoacetyl-CoA + NADPH + H+ (R01976, EC 1.1.1.157). Catalysed by 3-hydroxybutyryl-CoA dehydrogenase: IAI58_06590.
2-Oxoglutarate => Succinyl-CoA. 2-Oxoglutarate + CoA + NAD+ <=> Succinyl-CoA + CO2 + NADH + H+ (R08549, EC 1.2.1.105). Catalysed by 2-oxoglutarate dehydrogenase E1 component: IAI58_05665; dihydrolipoyl dehydrogenase: IAI58_05680, lpdA; 2-oxoglutarate dehydrogenase E2 component (dihydrolipoamide succinyltransferase): odhB, IAI58_14675.
alpha-D-Glucose 6-phosphate <=> beta-D-Fructose 6-phosphate (R02740, EC 5.3.1.9). Catalysed by glucose-6-phosphate isomerase: pgi.
L-Serine => Ammonia + Pyruvate. L-Serine <=> Pyruvate + Ammonia (R00220, EC 4.3.1.19). Catalysed by threonine dehydratase: IAI58_01010, IAI58_07960, IAI58_14230.
Formate => CO2. Formate + NAD+ <=> H+ + CO2 + NADH (R00519, EC 1.17.1.9). Catalysed by formate dehydrogenase major subunit: IAI58_02970, fdhF (IAI58_19615); formate dehydrogenase iron-sulfur subunit: IAI58_02975; formate dehydrogenase subunit gamma: IAI58_02980; formate dehydrogenase beta subunit: IAI58_19620.
Formaldehyde => Formate. Glutathione + Formaldehyde <=> S-(Hydroxymethyl)glutathione (R06982, EC 4.4.1.22). Catalysed by S-(hydroxymethyl)glutathione synthase: gfa (IAI58_19635).
Formaldehyde => Formate. S-(Hydroxymethyl)glutathione + NAD+ <=> S-Formylglutathione + NADH + H+ (R06983, EC 1.1.1.284). Catalysed by S-(hydroxymethyl)glutathione dehydrogenase / alcohol dehydrogenase: IAI58_19625.
Links beta-D-Glucose and D-Glucono-1,5-lactone. beta-D-Glucose + NAD+ <=> D-Glucono-1,5-lactone + NADH + H+ (R01520, EC 1.1.1.47). Catalysed by glucose 1-dehydrogenase: IAI58_20580.
D-Glucono-1,5-lactone => D-Gluconic acid. D-Glucono-1,5-lactone + H2O <=> D-Gluconic acid (R01519, EC 3.1.1.17). Catalysed by gluconolactonase: IAI58_00445, IAI58_02045, IAI58_04950, IAI58_17355, IAI58_22530.
Links beta-D-Glucose and D-Glucono-1,5-lactone. beta-D-Glucose + NADP+ <=> D-Glucono-1,5-lactone + NADPH + H+ (R01521, EC 1.1.1.47). Catalysed by glucose 1-dehydrogenase: IAI58_20580.

[Modules complete in this genome]
Serine biosynthesis, glycerate-3P => serine (M00020)
Cysteine biosynthesis, serine => cysteine (M00021)
Citrate cycle, first carbon oxidation, oxaloacetate => 2-oxoglutarate (M00010)
Citrate cycle, second carbon oxidation, 2-oxoglutarate => oxaloacetate (M00011)
Glyoxylate cycle (M00012)
Glycolysis, core module involving three-carbon compounds (M00002)
PRPP biosynthesis, ribose-5P => PRPP (M00005)
Glycolysis (Embden-Meyerhof pathway), glucose => pyruvate (M00001)
Pentose phosphate pathway, non-oxidative phase, fructose-6P => ribose-5P (M00007)
Citrate cycle (TCA cycle, Krebs cycle) (M00009)
Glycine cleavage system (M00621)
CAM (Crassulacean acid metabolism), dark (M00168)
Pyruvate oxidation, pyruvate => acetyl-CoA (M00307)
CAM (Crassulacean acid metabolism), light (M00169)
Methylcitrate cycle (M00982)
